Cardiolipin Biosynthesis CL(10:0/11:0/19:0/i-19:0) (SMP0176100, PW177792)

Organism: Homo sapiens
Category: Metabolic

Description
Cardiolipin (CL) is an important component of the inner mitochondrial membrane where it constitutes about 20% of the total lipid composition. It is essential for the optimal function of numerous enzymes that are involved in mitochondrial energy metabolism (Wikipedia). Cardiolipin biosynthesis occurs mainly in the mitochondria, but there also exists an alternative synthesis route for CDP-diacylglycerol that takes place in the endoplasmic reticulum. This second route may supplement this pathway. All membrane-localized enzymes are coloured dark green in the image. First, dihydroxyacetone phosphate (or glycerone phosphate) from glycolysis is used by the cytosolic enzyme glycerol-3-phosphate dehydrogenase [NAD(+)] to synthesize sn-glycerol 3-phosphate. Second, the mitochondrial outer membrane enzyme glycerol-3-phosphate acyltransferase esterifies an acyl-group to the sn-1 position of sn-glycerol 3-phosphate to form 1-acyl-sn-glycerol 3-phosphate (lysophosphatidic acid or LPA). Third, the enzyme 1-acyl-sn-glycerol-3-phosphate acyltransferase converts LPA into phosphatidic acid (PA or 1,2-diacyl-sn-glycerol 3-phosphate) by esterifying an acyl-group to the sn-2 position of the glycerol backbone. PA is then transferred to the inner mitochondrial membrane to continue cardiolipin synthesis. Fourth, magnesium-dependent phosphatidate cytidylyltransferase catalyzes the conversion of PA into CDP-diacylglycerol. Fifth, CDP-diacylglycerol--glycerol-3-phosphate 3-phosphatidyltransferase synthesizes phosphatidylglycerophosphate (PGP). Sixth, phosphatidylglycerophosphatase and protein-tyrosine phosphatase dephosphorylates PGP to form phosphatidylglycerol (PG). Last, cardiolipin synthase catalyzes the synthesis of cardiolipin by transferring a phosphatidyl group from a second CDP-diacylglycerol to PG. It requires a divalent metal cation cofactor.

References
PMID 16678169, PMID 21173190, PMID 22409430, PMID 18238778, PMID 16460752, PMID 24549054, PMID 7772607, PMID 14702039, PMID 17974005